Aminosugar metabolism in an organism or community that the file does not name
Subsystem of Mergem of iBsu1103v2 translated to bigg (mergem v1.1.0) (felipeg210303/Bacillus_GEMs_Paper), a genome-scale metabolic model of an organism or community that the file does not name. It holds 4 reactions and 5 genes.
The model file names no subsystems; reactions are grouped by the subsystem or pathway that their identifiers have in BiGG, VMH, KEGG or MetaCyc, so a group may be only a fragment of its pathway.

1. CTPN-acylneuraminate cytidylyltransferase, EC 2.7.7.43
   CTP_C9H13N3O14P3 + Neu5Ac_C11H18NO9 → PPi_H2O7P2 + CMP-N-acetylneuraminate_C20H29N4O16P  (cytosol)
   Genes: peg.3790

2. UDP-N-acetyl-D-glucosamine 4-epimerase, EC 5.1.3.7
   UDP-N-acetylglucosamine_C17H25N3O17P2 ⇌ UDP-N-acetyl-D-galactosamine_C17H25N3O17P2  (cytosol)
   Genes: peg.3891 or peg.3090

3. UDP-N-acetyl-D-glucosamine 2-epimerase, EC 5.1.3.14
   H2O_H2O + UDP-N-acetylglucosamine_C17H25N3O17P2 ⇌ UDP_C9H12N2O12P2 + N-Acetyl-D-mannosamine_C8H15NO6  (cytosol)
   Genes: peg.3572

4. Hexosaminidase, EC 3.2.1.52
   H2O_H2O + Chitobiose_C16H28N2O11 ⇌ 2 N-Acetyl-D-glucosamine_C8H15NO6  (cytosol)
   Genes: peg.166